Cyanoamino acid metabolism in Mycoplasma genitalium M2288
Subsystem of Path2Models BMID000000142076, a genome-scale metabolic model of Mycoplasma genitalium M2288. It holds 1 reaction and 1 gene.
The model assigns no subsystems; reactions are grouped by the KEGG pathway of their KEGG reaction, so a group may be only a fragment of its pathway. Arrows are two-way because the pipeline did not curate directions.

1. 5,10-Methylenetetrahydrofolate:glycine hydroxymethyltransferase (MNXR2619_i), EC 2.1.2.1
   (6R)-5,10-methylenetetrahydrofolate + H2O + glycine <-> L-serine + (6S)-5,6,7,8-tetrahydrofolate  (intracellular)
   Genes: CM5_02325
   KEGG R00945